Heparan sulfate degradation in Homo sapiens
Subsystem of humanGEM (SysBioChalmers/EnzymeConstrained_humanModels), a genome-scale metabolic model of Homo sapiens. It holds 30 reactions and 13 genes.

1. HMR_7225, EC 3.2.1.166
   H2O + heparan sulfate proteoglycan -> [protein]-L-serine + heparan sulfate, free chain  (lysosome)
   Genes: HPSE2 or HPSE

2. HMR_7226, EC 3.1.6.14
   H2O + heparan sulfate, free chain -> H+ + heparan sulfate, degradation product 1 + sulfate  (lysosome)
   Genes: GNS

3. HMR_7227, EC 3.10.1.1
   H2O + heparan sulfate, degradation product 1 -> H+ + heparan sulfate, degradation product 2 + sulfate  (lysosome)
   Genes: SGSH

4. HMR_7228, EC 2.3.1.78
   acetyl-CoA [cytosol] + heparan sulfate, degradation product 2 [lysosome] -> CoA [cytosol] + heparan sulfate, degradation product 3 [lysosome]
   Genes: HGSNAT

5. HMR_7229, EC 3.2.1.50
   H2O + heparan sulfate, degradation product 3 -> heparan sulfate, degradation product 4 + N-acetylglucosamine  (lysosome)
   Genes: NAGLU

6. HMR_7230, EC 3.2.1.76
   H2O + heparan sulfate, degradation product 4 -> heparan sulfate, degradation product 5 + L-iduronic acid  (lysosome)
   Genes: IDUA

7. HMR_7231, EC 3.1.6.14
   H2O + heparan sulfate, degradation product 5 -> H+ + heparan sulfate, degradation product 6 + sulfate  (lysosome)
   Genes: GNS

8. HMR_7232, EC 3.10.1.1
   H2O + heparan sulfate, degradation product 6 -> H+ + heparan sulfate, degradation product 7 + sulfate  (lysosome)
   Genes: SGSH

9. HMR_7233, EC 2.3.1.78
   acetyl-CoA [cytosol] + heparan sulfate, degradation product 7 [lysosome] -> CoA [cytosol] + heparan sulfate, degradation product 8 [lysosome]
   Genes: HGSNAT

10. HMR_7234, EC 3.2.1.50
   H2O + heparan sulfate, degradation product 8 -> heparan sulfate, degradation product 9 + N-acetylglucosamine  (lysosome)
   Genes: NAGLU

11. HMR_7235, EC 3.2.1.31
   H2O + heparan sulfate, degradation product 9 -> glucuronate + heparan sulfate, degradation product 10  (lysosome)
   Genes: KL or GUSB

12. HMR_7236
   H2O + heparan sulfate, degradation product 10 -> H+ + heparan sulfate, degradation product 11 + sulfate  (lysosome)

13. HMR_7237, EC 3.1.6.14
   H2O + heparan sulfate, degradation product 11 -> H+ + heparan sulfate, degradation product 12 + sulfate  (lysosome)
   Genes: GNS

14. HMR_7238, EC 3.10.1.1
   H2O + heparan sulfate, degradation product 12 -> H+ + heparan sulfate, degradation product 13 + sulfate  (lysosome)
   Genes: SGSH

15. HMR_7239, EC 2.3.1.78
   acetyl-CoA [cytosol] + heparan sulfate, degradation product 13 [lysosome] -> CoA [cytosol] + heparan sulfate, degradation product 14 [lysosome]
   Genes: HGSNAT

16. HMR_7240, EC 3.2.1.50
   H2O + heparan sulfate, degradation product 14 -> heparan sulfate, degradation product 15 + N-acetylglucosamine  (lysosome)
   Genes: NAGLU

17. HMR_7241, EC 3.1.6.13
   H2O + heparan sulfate, degradation product 15 -> H+ + heparan sulfate, degradation product 16 + sulfate  (lysosome)
   Genes: IDS

18. HMR_7242, EC 3.2.1.76
   H2O + heparan sulfate, degradation product 16 -> heparan sulfate, degradation product 17 + L-iduronic acid  (lysosome)
   Genes: IDUA

19. HMR_7243
   H2O + heparan sulfate, degradation product 17 -> H+ + heparan sulfate, degradation product 18 + sulfate  (lysosome)

20. HMR_7244, EC 3.10.1.1
   H2O + heparan sulfate, degradation product 18 -> H+ + heparan sulfate, degradation product 19 + sulfate  (lysosome)
   Genes: SGSH

21. HMR_7245, EC 2.3.1.78
   acetyl-CoA [cytosol] + heparan sulfate, degradation product 19 [lysosome] -> CoA [cytosol] + heparan sulfate, degradation product 20 [lysosome]
   Genes: HGSNAT

22. HMR_7246, EC 3.2.1.50
   H2O + heparan sulfate, degradation product 20 -> heparan sulfate, degradation product 21 + N-acetylglucosamine  (lysosome)
   Genes: NAGLU

23. HMR_7247, EC 3.1.6.13
   H2O + heparan sulfate, degradation product 21 -> H+ + heparan sulfate, degradation product 22 + sulfate  (lysosome)
   Genes: IDS

24. HMR_7248, EC 3.2.1.76
   H2O + heparan sulfate, degradation product 22 -> heparan sulfate, degradation product 23 + L-iduronic acid  (lysosome)
   Genes: IDUA

25. HMR_7249
   H2O + heparan sulfate, degradation product 23 -> H+ + heparan sulfate, degradation product 24 + sulfate  (lysosome)

26. HMR_7250, EC 3.2.1.50
   H2O + heparan sulfate, degradation product 24 -> heparan sulfate, degradation product 25 + N-acetylglucosamine  (lysosome)
   Genes: NAGLU

27. HMR_7251
   3 H2O + heparan sulfate, degradation product 25 -> D-xylose + 2 galactose + glucuronate  (lysosome)

28. HMR_7571, EC 3.2.1.31
   H2O + hyaluronate -> glucuronate + hyaluronan degradation product 1  (lysosome)
   Genes: KL or GUSB

29. HMR_7572, EC 3.2.1.52
   H2O + hyaluronan degradation product 1 -> hyaluronan biosynthesis, precursor 1 + N-acetylglucosamine  (lysosome)
   Genes: HEXB or HEXD or HEXA

30. HMR_7573
   2 H2O + hyaluronan biosynthesis, precursor 1 -> glucuronate + N-acetylglucosamine  (lysosome)
   Genes: GUSB